Aminobenzoate degradation in Enorma massiliensis phI
Subsystem of 1118060.3 (emmamglass/ProbioticsAndWomensHealth), a genome-scale metabolic model of Enorma massiliensis phI. It holds 5 reactions and 8 genes.
The model file names no subsystems; reactions are grouped by the subsystem or pathway that their identifiers have in BiGG, VMH, KEGG or MetaCyc, so a group may be only a fragment of its pathway.
The model names genes by KEGG entries, such as lbt:AYR52_02605. These are probably homologs, not this organism's own genes.

- 4-Nitrophenyl phosphate + H2O ⇌ PNP + Phosphate in the cytosol. 4-Nitrophenylphosphatase (EC 3.1.3.1, 3.1.3.2, 3.1.3.41), encoded by lbt:AYR52_02605.
- Benzoyl phosphate + H2O → Benzoate + Phosphate + H+ in the cytosol. Benzoyl phosphate phosphohydrolase (EC 3.6.1.7), encoded by pecq:AD017_30410 or cgo:Corgl_1290.
- Vanillin + H2O + NAD ⇌ Vanillate + NADH + 2 H+ in the cytosol. vanillin:NAD oxidoreductase (EC 1.2.1.67), encoded by phr:C6569_00880 or pstg:E8M01_18255.
- Benzamide + H2O → NH3 + Benzoate in the cytosol. Acylamide aminohydrolase (EC 3.5.1.4), encoded by lagg:B0E33_10030 or vei:Veis_0353.
- (S)-Mandelate + FMN ⇌ Benzoylformate + FMNH2 in the cytosol. (S)-2-Hydroxy-2-Phenylacetate:Acceptor 2-Oxidoreductase (EC 1.1.99.31), encoded by bhm:D558_0941.